Aminobenzoate degradation in Bartonella henselae str. Houston-1
Subsystem of 283166.5 (emmamglass/PATHGENN), a genome-scale metabolic model of Bartonella henselae str. Houston-1. It holds 5 reactions and 5 genes.
The model file names no subsystems; reactions are grouped by the subsystem or pathway that their identifiers have in BiGG, VMH, KEGG or MetaCyc, so a group may be only a fragment of its pathway.
The model names genes by KEGG entries, such as lagg:B0E33_10030. These are probably homologs, not this organism's own genes.

- Benzamide + H2O → Benzoate + NH3 in the cytosol. Acylamide aminohydrolase (EC 3.5.1.4), encoded by lagg:B0E33_10030 or vei:Veis_0353.
- (S)-Mandelate + FMN ⇌ Benzoylformate + FMNH2 in the cytosol. (S)-2-Hydroxy-2-Phenylacetate:Acceptor 2-Oxidoreductase (EC 1.1.99.31), encoded by bhm:D558_0941.
- Nitrobenzol + NADPH + H+ ⇌ Nitrosobenzene + H2O + NADP in the cytosol. nitrosobenzene:NADP+ oxidoreductase (EC 1.7.1.-), encoded by ag:AAK26512.
- NADPH + H+ + Nitrosobenzene ⇌ N-Hydroxyarylamine + NADP in the cytosol. hydroxylaminobenzene:NADP+ oxidoreductase (EC 1.7.1.-), encoded by ag:AAK26512.
- Vanillin + H2O + NAD ⇌ Vanillate + NADH + 2 H+ in the cytosol. vanillin:NAD oxidoreductase (EC 1.2.1.67), encoded by pstg:E8M01_18255.

Genes: lagg:B0E33_10030, vei:Veis_0353, bhm:D558_0941, ag:AAK26512, pstg:E8M01_18255